A KEGG organism pathway
Organism: Mucilaginibacter sp. PAMC 26640 (Prokaryotes > Bacteria > Bacteroidota > Mucilaginibacter)
Genes are placed on KEGG's reference pathway by orthology. The organism may not use every step.

Reactions:
alpha-D-Ribose 1,2-cyclic phosphate 5-phosphate => D-Ribose 1,5-bisphosphate. alpha-D-Ribose 1,2-cyclic phosphate 5-phosphate + H2O <=> D-Ribose 1,5-bisphosphate (R10205, EC 3.1.4.55). Catalysed by phosphoribosyl 1,2-cyclic phosphate phosphodiesterase: A0256_21205.
N-Monomethyl-2-aminoethylphosphonate => Phosphonoacetaldehyde. N-Monomethyl-2-aminoethylphosphonate + Oxygen + H2O <=> Phosphonoacetaldehyde + Methylamine + Hydrogen peroxide (R13384, EC 1.5.3.27). Catalysed by 2-(methylaminoethyl)phosphonate oxidase: A0256_23050.
(2-Amino-1-hydroxyethyl)phosphonate => Glycine. (2-Amino-1-hydroxyethyl)phosphonate + Oxygen <=> Glycine + Orthophosphate (R10722, EC 1.13.11.78). Catalysed by 2-amino-1-hydroxyethylphosphonate dioxygenase (glycine-forming): A0256_23040.
2-Aminoethylphosphonate => Phosphonoacetaldehyde. 2-Aminoethylphosphonate + Oxygen + H2O <=> Phosphonoacetaldehyde + Ammonia + Hydrogen peroxide (R13389, EC 1.5.3.27). Catalysed by 2-(methylaminoethyl)phosphonate oxidase: A0256_23050.

Name of this pathway: Phosphonate and phosphinate metabolism - Mucilaginibacter sp. PAMC 26640
KEGG pathway mup00440
Class: Metabolism > Metabolism of other amino acids

Natural products containing carbon-phosphorous bonds, so-called C-P compounds, are derivatives of phosphonate and phosphinate with substitution of alkyl group for hydrogen of phosphorus-hydrogen bonds. C-P compounds have been found in many organisms, but only protists and bacteria, mostly Actinobacteria, have biosynthetic capacity. A common reaction in the biosynthetic pathway is C-P bond forming reaction from phosphoenolpyruvate (PEP) to phosphonopyruvate (PnPy) catalyzed by PEP phosphomutase. 2-Aminoethylphosphonate (AEP) is the most abundant C-P compound in the natural world. AEP derivatives include phosphonoprotein, phosphonoglycan, and phosphonolipid. Other known C-P compounds are bioactive substances used in medicine (antibiotics) and agriculture (herbicide) such as fosfomycin, FR-33289, rhizocticin, and bialaphos.
